Cholesterol metabolism in Lactobacillus ultunensis DSM 16047
Subsystem of AGORA 1.03 Lactobacillus ultunensis DSM 16047, a genome-scale metabolic model of Lactobacillus ultunensis DSM 16047. It holds 3 reactions and 2 genes.

- Dimethylallyl diphosphate + Isopentenyl diphosphate -> Geranyl diphosphate + Diphosphate in the cytosol. Dimethylallyltranstransferase (EC 2.5.1.1), encoded by 525365.3.peg.1179 or 525365.3.peg.88.
- Geranyl diphosphate + Isopentenyl diphosphate -> Farnesyl diphosphate + Diphosphate in the cytosol. Geranyltranstransferase (EC 2.5.1.10), encoded by 525365.3.peg.1179 or 525365.3.peg.88.
- CoA + (R)-mevalonate + 2 NADP+ <-> 2 H+ + Hydroxymethylglutaryl-CoA + 2 NADPH in the cytosol. (R)-Mevalonate:NADP+ Oxidoreductase (Coa Acylating), no gene assigned.

Genes: 525365.3.peg.1179, 525365.3.peg.88